One subsystem of AGORA2 Streptococcus sobrinus TCI 13, a genome-scale metabolic model of Streptococcus sobrinus TCI 13, version 2.01: 4 reactions and 3 genes.

- Water + O-Phospho-4-hydroxy-L-threonine -> 4-Hydroxy-L-threonine + hydrogenphosphate in the cytosol. 4-Hydroxy-L-threonine synthase (EC 4.2.3.1), encoded by IYW_RS0109595.
- D-Erythrose 4-phosphate + Water + Nicotinamide adenine dinucleotide <-> 4-Phospho-D-erythronate + 2 proton + Nicotinamide adenine dinucleotide - reduced in the cytosol. Erythrose 4-phosphate dehydrogenase (EC 1.2.1.72), encoded by IYW_RS0102845.
- Nicotinamide adenine dinucleotide + O-Phospho-4-hydroxy-L-threonine <-> 2-Amino-3-oxo-4-phosphonooxybutyrate + proton + Nicotinamide adenine dinucleotide - reduced in the cytosol. NAD-dependent threonine 4-phosphate dehydrogenase (EC 1.1.1.262), encoded by IYW_RS0109940.
- Glyceraldehyde 3-phosphate + L-glutamine + D-ribulose 5-phosphate(2-) -> L-glutamate + 3 Water + proton + hydrogenphosphate + Pyridoxal 5-phosphate in the cytosol. Pyridoxine biosynthesis glutamine amidotransferase (EC 2.4.2.-), no gene assigned.

Subsystem: Vitamin B6 metabolism